ME_matrix_GlcAer_WT (opencobra/cobratoolbox): Reactions with no subsystem (part 209 of 494) (continued)
- 28782 H2O + rib_70_elo1_b3340_41_cplx -> 28782 EF-G.GDP + 28782 EF-Tu.GDP + 2542 ala1_tRNA + 205 ala2_tRNA + 1476 arg1_tRNA + 1107 asn1_tRNA + 1722 asp1_tRNA + 123 cysT_tRNA + 41 fmet_tRNA + 984 gln1_tRNA + 2542 glu1_tRNA + 2337 gly1_tRNA + 41 glyT_tRNA + 41 glyU_tRNA + 57564 H+ + 615 hisR_tRNA + 2050 ile1_tRNA + 1558 leu1_tRNA + 41 leu2_tRNA + 164 leuU_tRNA + 1763 lys1_tRNA + 902 met1_tRNA + 144115 mg2 + 984 phe1_tRNA + 57564 Phosphate + 1107 pro1_tRNA + 123 pro2_tRNA + 41 proL_tRNA + 82 proM_tRNA + rib_70_elo2_b3340_41_cplx + 328 ser1_tRNA + 615 ser2_tRNA + 82 serT_tRNA + 164 serV_tRNA + 861 thr1_tRNA + 574 thr2_tRNA + 123 thrU_tRNA + 246 trpT_tRNA + 779 tyr1_tRNA + 902 val1_tRNA + 1558 val3_tRNA. tl_elo_b3340_41_rib2, no gene assigned.
- 1780 EF-G.GTP + 200 EF-Tu.GTP.ala1-tRNA + 20 EF-Tu.GTP.ala2-tRNA + 180 EF-Tu.GTP.arg1-tRNA + 10 EF-Tu.GTP.argX-tRNA + 70 EF-Tu.GTP.asn1-tRNA + 50 EF-Tu.GTP.asp1-tRNA + 50 EF-Tu.GTP.gln1-tRNA + 140 EF-Tu.GTP.glu1-tRNA + 90 EF-Tu.GTP.gly1-tRNA + 10 EF-Tu.GTP.glyT-tRNA + 30 EF-Tu.GTP.hisR-tRNA + 50 EF-Tu.GTP.ile1-tRNA + 100 EF-Tu.GTP.leu1-tRNA + 10 EF-Tu.GTP.leu2-tRNA + 30 EF-Tu.GTP.leuU-tRNA + 20 EF-Tu.GTP.leuZ-tRNA + 140 EF-Tu.GTP.lys1-tRNA + 40 EF-Tu.GTP.met1-tRNA + 50 EF-Tu.GTP.phe1-tRNA + 40 EF-Tu.GTP.pro1-tRNA + 10 EF-Tu.GTP.proL-tRNA + 20 EF-Tu.GTP.proM-tRNA + 30 EF-Tu.GTP.ser1-tRNA + 70 EF-Tu.GTP.ser2-tRNA + 10 EF-Tu.GTP.serT-tRNA + 40 EF-Tu.GTP.serV-tRNA + 10 EF-Tu.GTP.thr1-tRNA + 40 EF-Tu.GTP.thr2-tRNA + 20 EF-Tu.GTP.trpT-tRNA + 40 EF-Tu.GTP.tyr1-tRNA + 70 EF-Tu.GTP.val1-tRNA + 20 EF-Tu.GTP.val2-tRNA + 70 EF-Tu.GTP.val3-tRNA + 8900 mg2 + rib_ini_b3341_10 -> rib_70_elo1_b3341_10_cplx. tl_elo_b3341_10_rib1, no gene assigned.
- 1770 H2O + rib_70_elo1_b3341_10_cplx -> 1770 EF-G.GDP + 1770 EF-Tu.GDP + 200 ala1_tRNA + 20 ala2_tRNA + 180 arg1_tRNA + 10 argX_tRNA + 60 asn1_tRNA + 50 asp1_tRNA + 10 fmet_tRNA + 50 gln1_tRNA + 140 glu1_tRNA + 90 gly1_tRNA + 10 glyT_tRNA + 3540 H+ + 30 hisR_tRNA + 50 ile1_tRNA + 100 leu1_tRNA + 10 leu2_tRNA + 30 leuU_tRNA + 20 leuZ_tRNA + 140 lys1_tRNA + 40 met1_tRNA + 8900 mg2 + 50 phe1_tRNA + 3540 Phosphate + 40 pro1_tRNA + 10 proL_tRNA + 20 proM_tRNA + rib_70_elo2_b3341_10_cplx + 30 ser1_tRNA + 70 ser2_tRNA + 10 serT_tRNA + 40 serV_tRNA + 10 thr1_tRNA + 40 thr2_tRNA + 20 trpT_tRNA + 40 tyr1_tRNA + 70 val1_tRNA + 20 val2_tRNA + 70 val3_tRNA. tl_elo_b3341_10_rib2, no gene assigned.
- 178 EF-G.GTP + 20 EF-Tu.GTP.ala1-tRNA + 2 EF-Tu.GTP.ala2-tRNA + 18 EF-Tu.GTP.arg1-tRNA + EF-Tu.GTP.argX-tRNA + 7 EF-Tu.GTP.asn1-tRNA + 5 EF-Tu.GTP.asp1-tRNA + 5 EF-Tu.GTP.gln1-tRNA + 14 EF-Tu.GTP.glu1-tRNA + 9 EF-Tu.GTP.gly1-tRNA + EF-Tu.GTP.glyT-tRNA + 3 EF-Tu.GTP.hisR-tRNA + 5 EF-Tu.GTP.ile1-tRNA + 10 EF-Tu.GTP.leu1-tRNA + EF-Tu.GTP.leu2-tRNA + 3 EF-Tu.GTP.leuU-tRNA + 2 EF-Tu.GTP.leuZ-tRNA + 14 EF-Tu.GTP.lys1-tRNA + 4 EF-Tu.GTP.met1-tRNA + 5 EF-Tu.GTP.phe1-tRNA + 4 EF-Tu.GTP.pro1-tRNA + EF-Tu.GTP.proL-tRNA + 2 EF-Tu.GTP.proM-tRNA + 3 EF-Tu.GTP.ser1-tRNA + 7 EF-Tu.GTP.ser2-tRNA + EF-Tu.GTP.serT-tRNA + 4 EF-Tu.GTP.serV-tRNA + EF-Tu.GTP.thr1-tRNA + 4 EF-Tu.GTP.thr2-tRNA + 2 EF-Tu.GTP.trpT-tRNA + 4 EF-Tu.GTP.tyr1-tRNA + 7 EF-Tu.GTP.val1-tRNA + 2 EF-Tu.GTP.val2-tRNA + 7 EF-Tu.GTP.val3-tRNA + 890 mg2 + rib_ini_b3341_1 -> rib_70_elo1_b3341_1_cplx. tl_elo_b3341_1_rib1, no gene assigned.
- 177 H2O + rib_70_elo1_b3341_1_cplx -> 177 EF-G.GDP + 177 EF-Tu.GDP + 20 ala1_tRNA + 2 ala2_tRNA + 18 arg1_tRNA + argX_tRNA + 6 asn1_tRNA + 5 asp1_tRNA + fmet_tRNA + 5 gln1_tRNA + 14 glu1_tRNA + 9 gly1_tRNA + glyT_tRNA + 354 H+ + 3 hisR_tRNA + 5 ile1_tRNA + 10 leu1_tRNA + leu2_tRNA + 3 leuU_tRNA + 2 leuZ_tRNA + 14 lys1_tRNA + 4 met1_tRNA + 890 mg2 + 5 phe1_tRNA + 354 Phosphate + 4 pro1_tRNA + proL_tRNA + 2 proM_tRNA + rib_70_elo2_b3341_1_cplx + 3 ser1_tRNA + 7 ser2_tRNA + serT_tRNA + 4 serV_tRNA + thr1_tRNA + 4 thr2_tRNA + 2 trpT_tRNA + 4 tyr1_tRNA + 7 val1_tRNA + 2 val2_tRNA + 7 val3_tRNA. tl_elo_b3341_1_rib2, no gene assigned.
- 890 EF-G.GTP + 100 EF-Tu.GTP.ala1-tRNA + 10 EF-Tu.GTP.ala2-tRNA + 90 EF-Tu.GTP.arg1-tRNA + 5 EF-Tu.GTP.argX-tRNA + 35 EF-Tu.GTP.asn1-tRNA + 25 EF-Tu.GTP.asp1-tRNA + 25 EF-Tu.GTP.gln1-tRNA + 70 EF-Tu.GTP.glu1-tRNA + 45 EF-Tu.GTP.gly1-tRNA + 5 EF-Tu.GTP.glyT-tRNA + 15 EF-Tu.GTP.hisR-tRNA + 25 EF-Tu.GTP.ile1-tRNA + 50 EF-Tu.GTP.leu1-tRNA + 5 EF-Tu.GTP.leu2-tRNA + 15 EF-Tu.GTP.leuU-tRNA + 10 EF-Tu.GTP.leuZ-tRNA + 70 EF-Tu.GTP.lys1-tRNA + 20 EF-Tu.GTP.met1-tRNA + 25 EF-Tu.GTP.phe1-tRNA + 20 EF-Tu.GTP.pro1-tRNA + 5 EF-Tu.GTP.proL-tRNA + 10 EF-Tu.GTP.proM-tRNA + 15 EF-Tu.GTP.ser1-tRNA + 35 EF-Tu.GTP.ser2-tRNA + 5 EF-Tu.GTP.serT-tRNA + 20 EF-Tu.GTP.serV-tRNA + 5 EF-Tu.GTP.thr1-tRNA + 20 EF-Tu.GTP.thr2-tRNA + 10 EF-Tu.GTP.trpT-tRNA + 20 EF-Tu.GTP.tyr1-tRNA + 35 EF-Tu.GTP.val1-tRNA + 10 EF-Tu.GTP.val2-tRNA + 35 EF-Tu.GTP.val3-tRNA + 4450 mg2 + rib_ini_b3341_5 -> rib_70_elo1_b3341_5_cplx. tl_elo_b3341_5_rib1, no gene assigned.
- 885 H2O + rib_70_elo1_b3341_5_cplx -> 885 EF-G.GDP + 885 EF-Tu.GDP + 100 ala1_tRNA + 10 ala2_tRNA + 90 arg1_tRNA + 5 argX_tRNA + 30 asn1_tRNA + 25 asp1_tRNA + 5 fmet_tRNA + 25 gln1_tRNA + 70 glu1_tRNA + 45 gly1_tRNA + 5 glyT_tRNA + 1770 H+ + 15 hisR_tRNA + 25 ile1_tRNA + 50 leu1_tRNA + 5 leu2_tRNA + 15 leuU_tRNA + 10 leuZ_tRNA + 70 lys1_tRNA + 20 met1_tRNA + 4450 mg2 + 25 phe1_tRNA + 1770 Phosphate + 20 pro1_tRNA + 5 proL_tRNA + 10 proM_tRNA + rib_70_elo2_b3341_5_cplx + 15 ser1_tRNA + 35 ser2_tRNA + 5 serT_tRNA + 20 serV_tRNA + 5 thr1_tRNA + 20 thr2_tRNA + 10 trpT_tRNA + 20 tyr1_tRNA + 35 val1_tRNA + 10 val2_tRNA + 35 val3_tRNA. tl_elo_b3341_5_rib2, no gene assigned.
- 123 EF-G.GTP + 9 EF-Tu.GTP.ala1-tRNA + 15 EF-Tu.GTP.arg1-tRNA + 5 EF-Tu.GTP.asn1-tRNA + 3 EF-Tu.GTP.asp1-tRNA + 4 EF-Tu.GTP.cysT-tRNA + 3 EF-Tu.GTP.gln1-tRNA + EF-Tu.GTP.gln2-tRNA + 4 EF-Tu.GTP.glu1-tRNA + 11 EF-Tu.GTP.gly1-tRNA + 3 EF-Tu.GTP.hisR-tRNA + 3 EF-Tu.GTP.ile1-tRNA + 6 EF-Tu.GTP.leu1-tRNA + 2 EF-Tu.GTP.leuU-tRNA + 13 EF-Tu.GTP.lys1-tRNA + EF-Tu.GTP.phe1-tRNA + 3 EF-Tu.GTP.pro1-tRNA + 3 EF-Tu.GTP.pro2-tRNA + EF-Tu.GTP.proM-tRNA + 5 EF-Tu.GTP.ser1-tRNA + EF-Tu.GTP.serV-tRNA + 2 EF-Tu.GTP.thr1-tRNA + 5 EF-Tu.GTP.thr2-tRNA + EF-Tu.GTP.thrU-tRNA + 4 EF-Tu.GTP.tyr1-tRNA + 9 EF-Tu.GTP.val1-tRNA + 6 EF-Tu.GTP.val3-tRNA + 615 mg2 + rib_ini_b3342_1 -> rib_70_elo1_b3342_1_cplx. tl_elo_b3342_1_rib1, no gene assigned.
- 122 H2O + rib_70_elo1_b3342_1_cplx -> 122 EF-G.GDP + 122 EF-Tu.GDP + 8 ala1_tRNA + 15 arg1_tRNA + 5 asn1_tRNA + 3 asp1_tRNA + 4 cysT_tRNA + fmet_tRNA + 3 gln1_tRNA + gln2_tRNA + 4 glu1_tRNA + 11 gly1_tRNA + 244 H+ + 3 hisR_tRNA + 3 ile1_tRNA + 6 leu1_tRNA + 2 leuU_tRNA + 13 lys1_tRNA + 615 mg2 + phe1_tRNA + 244 Phosphate + 3 pro1_tRNA + 3 pro2_tRNA + proM_tRNA + rib_70_elo2_b3342_1_cplx + 5 ser1_tRNA + serV_tRNA + 2 thr1_tRNA + 5 thr2_tRNA + thrU_tRNA + 4 tyr1_tRNA + 9 val1_tRNA + 6 val3_tRNA. tl_elo_b3342_1_rib2, no gene assigned.
- 369 EF-G.GTP + 27 EF-Tu.GTP.ala1-tRNA + 45 EF-Tu.GTP.arg1-tRNA + 15 EF-Tu.GTP.asn1-tRNA + 9 EF-Tu.GTP.asp1-tRNA + 12 EF-Tu.GTP.cysT-tRNA + 9 EF-Tu.GTP.gln1-tRNA + 3 EF-Tu.GTP.gln2-tRNA + 12 EF-Tu.GTP.glu1-tRNA + 33 EF-Tu.GTP.gly1-tRNA + 9 EF-Tu.GTP.hisR-tRNA + 9 EF-Tu.GTP.ile1-tRNA + 18 EF-Tu.GTP.leu1-tRNA + 6 EF-Tu.GTP.leuU-tRNA + 39 EF-Tu.GTP.lys1-tRNA + 3 EF-Tu.GTP.phe1-tRNA + 9 EF-Tu.GTP.pro1-tRNA + 9 EF-Tu.GTP.pro2-tRNA + 3 EF-Tu.GTP.proM-tRNA + 15 EF-Tu.GTP.ser1-tRNA + 3 EF-Tu.GTP.serV-tRNA + 6 EF-Tu.GTP.thr1-tRNA + 15 EF-Tu.GTP.thr2-tRNA + 3 EF-Tu.GTP.thrU-tRNA + 12 EF-Tu.GTP.tyr1-tRNA + 27 EF-Tu.GTP.val1-tRNA + 18 EF-Tu.GTP.val3-tRNA + 1845 mg2 + rib_ini_b3342_3 -> rib_70_elo1_b3342_3_cplx. tl_elo_b3342_3_rib1, no gene assigned.
- 366 H2O + rib_70_elo1_b3342_3_cplx -> 366 EF-G.GDP + 366 EF-Tu.GDP + 24 ala1_tRNA + 45 arg1_tRNA + 15 asn1_tRNA + 9 asp1_tRNA + 12 cysT_tRNA + 3 fmet_tRNA + 9 gln1_tRNA + 3 gln2_tRNA + 12 glu1_tRNA + 33 gly1_tRNA + 732 H+ + 9 hisR_tRNA + 9 ile1_tRNA + 18 leu1_tRNA + 6 leuU_tRNA + 39 lys1_tRNA + 1845 mg2 + 3 phe1_tRNA + 732 Phosphate + 9 pro1_tRNA + 9 pro2_tRNA + 3 proM_tRNA + rib_70_elo2_b3342_3_cplx + 15 ser1_tRNA + 3 serV_tRNA + 6 thr1_tRNA + 15 thr2_tRNA + 3 thrU_tRNA + 12 tyr1_tRNA + 27 val1_tRNA + 18 val3_tRNA. tl_elo_b3342_3_rib2, no gene assigned.
- 861 EF-G.GTP + 63 EF-Tu.GTP.ala1-tRNA + 105 EF-Tu.GTP.arg1-tRNA + 35 EF-Tu.GTP.asn1-tRNA + 21 EF-Tu.GTP.asp1-tRNA + 28 EF-Tu.GTP.cysT-tRNA + 21 EF-Tu.GTP.gln1-tRNA + 7 EF-Tu.GTP.gln2-tRNA + 28 EF-Tu.GTP.glu1-tRNA + 77 EF-Tu.GTP.gly1-tRNA + 21 EF-Tu.GTP.hisR-tRNA + 21 EF-Tu.GTP.ile1-tRNA + 42 EF-Tu.GTP.leu1-tRNA + 14 EF-Tu.GTP.leuU-tRNA + 91 EF-Tu.GTP.lys1-tRNA + 7 EF-Tu.GTP.phe1-tRNA + 21 EF-Tu.GTP.pro1-tRNA + 21 EF-Tu.GTP.pro2-tRNA + 7 EF-Tu.GTP.proM-tRNA + 35 EF-Tu.GTP.ser1-tRNA + 7 EF-Tu.GTP.serV-tRNA + 14 EF-Tu.GTP.thr1-tRNA + 35 EF-Tu.GTP.thr2-tRNA + 7 EF-Tu.GTP.thrU-tRNA + 28 EF-Tu.GTP.tyr1-tRNA + 63 EF-Tu.GTP.val1-tRNA + 42 EF-Tu.GTP.val3-tRNA + 4305 mg2 + rib_ini_b3342_7 -> rib_70_elo1_b3342_7_cplx. tl_elo_b3342_7_rib1, no gene assigned.
- 854 H2O + rib_70_elo1_b3342_7_cplx -> 854 EF-G.GDP + 854 EF-Tu.GDP + 56 ala1_tRNA + 105 arg1_tRNA + 35 asn1_tRNA + 21 asp1_tRNA + 28 cysT_tRNA + 7 fmet_tRNA + 21 gln1_tRNA + 7 gln2_tRNA + 28 glu1_tRNA + 77 gly1_tRNA + 1708 H+ + 21 hisR_tRNA + 21 ile1_tRNA + 42 leu1_tRNA + 14 leuU_tRNA + 91 lys1_tRNA + 4305 mg2 + 7 phe1_tRNA + 1708 Phosphate + 21 pro1_tRNA + 21 pro2_tRNA + 7 proM_tRNA + rib_70_elo2_b3342_7_cplx + 35 ser1_tRNA + 7 serV_tRNA + 14 thr1_tRNA + 35 thr2_tRNA + 7 thrU_tRNA + 28 tyr1_tRNA + 63 val1_tRNA + 42 val3_tRNA. tl_elo_b3342_7_rib2, no gene assigned.
- 94 EF-G.GTP + 3 EF-Tu.GTP.ala1-tRNA + 5 EF-Tu.GTP.ala2-tRNA + 5 EF-Tu.GTP.arg1-tRNA + EF-Tu.GTP.argU-tRNA + 4 EF-Tu.GTP.asn1-tRNA + 8 EF-Tu.GTP.asp1-tRNA + EF-Tu.GTP.gln1-tRNA + 2 EF-Tu.GTP.gln2-tRNA + 4 EF-Tu.GTP.glu1-tRNA + 4 EF-Tu.GTP.gly1-tRNA + EF-Tu.GTP.glyT-tRNA + 3 EF-Tu.GTP.hisR-tRNA + 6 EF-Tu.GTP.ile1-tRNA + 8 EF-Tu.GTP.leu1-tRNA + 2 EF-Tu.GTP.leu2-tRNA + 5 EF-Tu.GTP.leuU-tRNA + EF-Tu.GTP.leuW-tRNA + 2 EF-Tu.GTP.leuZ-tRNA + 2 EF-Tu.GTP.lys1-tRNA + EF-Tu.GTP.met1-tRNA + 2 EF-Tu.GTP.phe1-tRNA + 3 EF-Tu.GTP.proL-tRNA + EF-Tu.GTP.ser3-tRNA + EF-Tu.GTP.serT-tRNA + 3 EF-Tu.GTP.serV-tRNA + 3 EF-Tu.GTP.thr2-tRNA + 2 EF-Tu.GTP.thr3-tRNA + EF-Tu.GTP.thrU-tRNA + 2 EF-Tu.GTP.trpT-tRNA + 3 EF-Tu.GTP.tyr1-tRNA + EF-Tu.GTP.val1-tRNA + 2 EF-Tu.GTP.val2-tRNA + 2 EF-Tu.GTP.val3-tRNA + 470 mg2 + rib_ini_b3343_1 -> rib_70_elo1_b3343_1_cplx. tl_elo_b3343_1_rib1, no gene assigned.
- 93 H2O + rib_70_elo1_b3343_1_cplx -> 93 EF-G.GDP + 93 EF-Tu.GDP + 3 ala1_tRNA + 5 ala2_tRNA + 5 arg1_tRNA + argU_tRNA + 4 asn1_tRNA + 8 asp1_tRNA + fmet_tRNA + gln1_tRNA + 2 gln2_tRNA + 4 glu1_tRNA + 4 gly1_tRNA + glyT_tRNA + 186 H+ + 3 hisR_tRNA + 6 ile1_tRNA + 8 leu1_tRNA + 2 leu2_tRNA + 5 leuU_tRNA + leuW_tRNA + 2 leuZ_tRNA + 2 lys1_tRNA + met1_tRNA + 470 mg2 + 2 phe1_tRNA + 186 Phosphate + 3 proL_tRNA + rib_70_elo2_b3343_1_cplx + ser3_tRNA + serT_tRNA + 3 serV_tRNA + 3 thr2_tRNA + 2 thr3_tRNA + thrU_tRNA + trpT_tRNA + 3 tyr1_tRNA + val1_tRNA + 2 val2_tRNA + 2 val3_tRNA. tl_elo_b3343_1_rib2, no gene assigned.
- 188 EF-G.GTP + 6 EF-Tu.GTP.ala1-tRNA + 10 EF-Tu.GTP.ala2-tRNA + 10 EF-Tu.GTP.arg1-tRNA + 2 EF-Tu.GTP.argU-tRNA + 8 EF-Tu.GTP.asn1-tRNA + 16 EF-Tu.GTP.asp1-tRNA + 2 EF-Tu.GTP.gln1-tRNA + 4 EF-Tu.GTP.gln2-tRNA + 8 EF-Tu.GTP.glu1-tRNA + 8 EF-Tu.GTP.gly1-tRNA + 2 EF-Tu.GTP.glyT-tRNA + 6 EF-Tu.GTP.hisR-tRNA + 12 EF-Tu.GTP.ile1-tRNA + 16 EF-Tu.GTP.leu1-tRNA + 4 EF-Tu.GTP.leu2-tRNA + 10 EF-Tu.GTP.leuU-tRNA + 2 EF-Tu.GTP.leuW-tRNA + 4 EF-Tu.GTP.leuZ-tRNA + 4 EF-Tu.GTP.lys1-tRNA + 2 EF-Tu.GTP.met1-tRNA + 4 EF-Tu.GTP.phe1-tRNA + 6 EF-Tu.GTP.proL-tRNA + 2 EF-Tu.GTP.ser3-tRNA + 2 EF-Tu.GTP.serT-tRNA + 6 EF-Tu.GTP.serV-tRNA + 6 EF-Tu.GTP.thr2-tRNA + 4 EF-Tu.GTP.thr3-tRNA + 2 EF-Tu.GTP.thrU-tRNA + 4 EF-Tu.GTP.trpT-tRNA + 6 EF-Tu.GTP.tyr1-tRNA + 2 EF-Tu.GTP.val1-tRNA + 4 EF-Tu.GTP.val2-tRNA + 4 EF-Tu.GTP.val3-tRNA + 940 mg2 + rib_ini_b3343_2 -> rib_70_elo1_b3343_2_cplx. tl_elo_b3343_2_rib1, no gene assigned.
- 186 H2O + rib_70_elo1_b3343_2_cplx -> 186 EF-G.GDP + 186 EF-Tu.GDP + 6 ala1_tRNA + 10 ala2_tRNA + 10 arg1_tRNA + 2 argU_tRNA + 8 asn1_tRNA + 16 asp1_tRNA + 2 fmet_tRNA + 2 gln1_tRNA + 4 gln2_tRNA + 8 glu1_tRNA + 8 gly1_tRNA + 2 glyT_tRNA + 372 H+ + 6 hisR_tRNA + 12 ile1_tRNA + 16 leu1_tRNA + 4 leu2_tRNA + 10 leuU_tRNA + 2 leuW_tRNA + 4 leuZ_tRNA + 4 lys1_tRNA + 2 met1_tRNA + 940 mg2 + 4 phe1_tRNA + 372 Phosphate + 6 proL_tRNA + rib_70_elo2_b3343_2_cplx + 2 ser3_tRNA + 2 serT_tRNA + 6 serV_tRNA + 6 thr2_tRNA + 4 thr3_tRNA + 2 thrU_tRNA + 2 trpT_tRNA + 6 tyr1_tRNA + 2 val1_tRNA + 4 val2_tRNA + 4 val3_tRNA. tl_elo_b3343_2_rib2, no gene assigned.
- 470 EF-G.GTP + 15 EF-Tu.GTP.ala1-tRNA + 25 EF-Tu.GTP.ala2-tRNA + 25 EF-Tu.GTP.arg1-tRNA + 5 EF-Tu.GTP.argU-tRNA + 20 EF-Tu.GTP.asn1-tRNA + 40 EF-Tu.GTP.asp1-tRNA + 5 EF-Tu.GTP.gln1-tRNA + 10 EF-Tu.GTP.gln2-tRNA + 20 EF-Tu.GTP.glu1-tRNA + 20 EF-Tu.GTP.gly1-tRNA + 5 EF-Tu.GTP.glyT-tRNA + 15 EF-Tu.GTP.hisR-tRNA + 30 EF-Tu.GTP.ile1-tRNA + 40 EF-Tu.GTP.leu1-tRNA + 10 EF-Tu.GTP.leu2-tRNA + 25 EF-Tu.GTP.leuU-tRNA + 5 EF-Tu.GTP.leuW-tRNA + 10 EF-Tu.GTP.leuZ-tRNA + 10 EF-Tu.GTP.lys1-tRNA + 5 EF-Tu.GTP.met1-tRNA + 10 EF-Tu.GTP.phe1-tRNA + 15 EF-Tu.GTP.proL-tRNA + 5 EF-Tu.GTP.ser3-tRNA + 5 EF-Tu.GTP.serT-tRNA + 15 EF-Tu.GTP.serV-tRNA + 15 EF-Tu.GTP.thr2-tRNA + 10 EF-Tu.GTP.thr3-tRNA + 5 EF-Tu.GTP.thrU-tRNA + 10 EF-Tu.GTP.trpT-tRNA + 15 EF-Tu.GTP.tyr1-tRNA + 5 EF-Tu.GTP.val1-tRNA + 10 EF-Tu.GTP.val2-tRNA + 10 EF-Tu.GTP.val3-tRNA + 2350 mg2 + rib_ini_b3343_5 -> rib_70_elo1_b3343_5_cplx. tl_elo_b3343_5_rib1, no gene assigned.
- 465 H2O + rib_70_elo1_b3343_5_cplx -> 465 EF-G.GDP + 465 EF-Tu.GDP + 15 ala1_tRNA + 25 ala2_tRNA + 25 arg1_tRNA + 5 argU_tRNA + 20 asn1_tRNA + 40 asp1_tRNA + 5 fmet_tRNA + 5 gln1_tRNA + 10 gln2_tRNA + 20 glu1_tRNA + 20 gly1_tRNA + 5 glyT_tRNA + 930 H+ + 15 hisR_tRNA + 30 ile1_tRNA + 40 leu1_tRNA + 10 leu2_tRNA + 25 leuU_tRNA + 5 leuW_tRNA + 10 leuZ_tRNA + 10 lys1_tRNA + 5 met1_tRNA + 2350 mg2 + 10 phe1_tRNA + 930 Phosphate + 15 proL_tRNA + rib_70_elo2_b3343_5_cplx + 5 ser3_tRNA + 5 serT_tRNA + 15 serV_tRNA + 15 thr2_tRNA + 10 thr3_tRNA + 5 thrU_tRNA + 5 trpT_tRNA + 15 tyr1_tRNA + 5 val1_tRNA + 10 val2_tRNA + 10 val3_tRNA. tl_elo_b3343_5_rib2, no gene assigned.
- 118 EF-G.GTP + 13 EF-Tu.GTP.ala1-tRNA + 5 EF-Tu.GTP.ala2-tRNA + 6 EF-Tu.GTP.arg1-tRNA + EF-Tu.GTP.argW-tRNA + EF-Tu.GTP.argX-tRNA + EF-Tu.GTP.asn1-tRNA + 10 EF-Tu.GTP.asp1-tRNA + 2 EF-Tu.GTP.cysT-tRNA + 3 EF-Tu.GTP.gln1-tRNA + EF-Tu.GTP.gln2-tRNA + 6 EF-Tu.GTP.glu1-tRNA + 5 EF-Tu.GTP.gly1-tRNA + EF-Tu.GTP.glyT-tRNA + EF-Tu.GTP.glyU-tRNA + EF-Tu.GTP.hisR-tRNA + 4 EF-Tu.GTP.ile1-tRNA + EF-Tu.GTP.ile2-tRNA + 7 EF-Tu.GTP.leu1-tRNA + 3 EF-Tu.GTP.leu2-tRNA + 2 EF-Tu.GTP.leuU-tRNA + 5 EF-Tu.GTP.leuZ-tRNA + 3 EF-Tu.GTP.lys1-tRNA + 8 EF-Tu.GTP.phe1-tRNA + 2 EF-Tu.GTP.pro1-tRNA + EF-Tu.GTP.pro2-tRNA + 2 EF-Tu.GTP.proL-tRNA + EF-Tu.GTP.proM-tRNA + EF-Tu.GTP.ser1-tRNA + EF-Tu.GTP.ser2-tRNA + EF-Tu.GTP.serT-tRNA + 4 EF-Tu.GTP.thr2-tRNA + EF-Tu.GTP.thr3-tRNA + 2 EF-Tu.GTP.thrU-tRNA + EF-Tu.GTP.trpT-tRNA + 3 EF-Tu.GTP.tyr1-tRNA + EF-Tu.GTP.val1-tRNA + 2 EF-Tu.GTP.val2-tRNA + 5 EF-Tu.GTP.val3-tRNA + 590 mg2 + rib_ini_b3344_1 -> rib_70_elo1_b3344_1_cplx. tl_elo_b3344_1_rib1, no gene assigned.
- 117 H2O + rib_70_elo1_b3344_1_cplx -> 117 EF-G.GDP + 117 EF-Tu.GDP + 13 ala1_tRNA + 5 ala2_tRNA + 6 arg1_tRNA + argW_tRNA + argX_tRNA + asn1_tRNA + 10 asp1_tRNA + 2 cysT_tRNA + fmet_tRNA + 3 gln1_tRNA + gln2_tRNA + 6 glu1_tRNA + 5 gly1_tRNA + glyT_tRNA + glyU_tRNA + 234 H+ + hisR_tRNA + 4 ile1_tRNA + ile2_tRNA + 7 leu1_tRNA + 3 leu2_tRNA + 2 leuU_tRNA + 5 leuZ_tRNA + 3 lys1_tRNA + 590 mg2 + 7 phe1_tRNA + 234 Phosphate + 2 pro1_tRNA + pro2_tRNA + 2 proL_tRNA + proM_tRNA + rib_70_elo2_b3344_1_cplx + ser1_tRNA + ser2_tRNA + serT_tRNA + 4 thr2_tRNA + thr3_tRNA + 2 thrU_tRNA + trpT_tRNA + 3 tyr1_tRNA + val1_tRNA + 2 val2_tRNA + 5 val3_tRNA. tl_elo_b3344_1_rib2, no gene assigned.
- 354 EF-G.GTP + 39 EF-Tu.GTP.ala1-tRNA + 15 EF-Tu.GTP.ala2-tRNA + 18 EF-Tu.GTP.arg1-tRNA + 3 EF-Tu.GTP.argW-tRNA + 3 EF-Tu.GTP.argX-tRNA + 3 EF-Tu.GTP.asn1-tRNA + 30 EF-Tu.GTP.asp1-tRNA + 6 EF-Tu.GTP.cysT-tRNA + 9 EF-Tu.GTP.gln1-tRNA + 3 EF-Tu.GTP.gln2-tRNA + 18 EF-Tu.GTP.glu1-tRNA + 15 EF-Tu.GTP.gly1-tRNA + 3 EF-Tu.GTP.glyT-tRNA + 3 EF-Tu.GTP.glyU-tRNA + 3 EF-Tu.GTP.hisR-tRNA + 12 EF-Tu.GTP.ile1-tRNA + 3 EF-Tu.GTP.ile2-tRNA + 21 EF-Tu.GTP.leu1-tRNA + 9 EF-Tu.GTP.leu2-tRNA + 6 EF-Tu.GTP.leuU-tRNA + 15 EF-Tu.GTP.leuZ-tRNA + 9 EF-Tu.GTP.lys1-tRNA + 24 EF-Tu.GTP.phe1-tRNA + 6 EF-Tu.GTP.pro1-tRNA + 3 EF-Tu.GTP.pro2-tRNA + 6 EF-Tu.GTP.proL-tRNA + 3 EF-Tu.GTP.proM-tRNA + 3 EF-Tu.GTP.ser1-tRNA + 3 EF-Tu.GTP.ser2-tRNA + 3 EF-Tu.GTP.serT-tRNA + 12 EF-Tu.GTP.thr2-tRNA + 3 EF-Tu.GTP.thr3-tRNA + 6 EF-Tu.GTP.thrU-tRNA + 3 EF-Tu.GTP.trpT-tRNA + 9 EF-Tu.GTP.tyr1-tRNA + 3 EF-Tu.GTP.val1-tRNA + 6 EF-Tu.GTP.val2-tRNA + 15 EF-Tu.GTP.val3-tRNA + 1770 mg2 + rib_ini_b3344_3 -> rib_70_elo1_b3344_3_cplx. tl_elo_b3344_3_rib1, no gene assigned.
- 351 H2O + rib_70_elo1_b3344_3_cplx -> 351 EF-G.GDP + 351 EF-Tu.GDP + 39 ala1_tRNA + 15 ala2_tRNA + 18 arg1_tRNA + 3 argW_tRNA + 3 argX_tRNA + 3 asn1_tRNA + 30 asp1_tRNA + 6 cysT_tRNA + 3 fmet_tRNA + 9 gln1_tRNA + 3 gln2_tRNA + 18 glu1_tRNA + 15 gly1_tRNA + 3 glyT_tRNA + 3 glyU_tRNA + 702 H+ + 3 hisR_tRNA + 12 ile1_tRNA + 3 ile2_tRNA + 21 leu1_tRNA + 9 leu2_tRNA + 6 leuU_tRNA + 15 leuZ_tRNA + 9 lys1_tRNA + 1770 mg2 + 21 phe1_tRNA + 702 Phosphate + 6 pro1_tRNA + 3 pro2_tRNA + 6 proL_tRNA + 3 proM_tRNA + rib_70_elo2_b3344_3_cplx + 3 ser1_tRNA + 3 ser2_tRNA + 3 serT_tRNA + 12 thr2_tRNA + 3 thr3_tRNA + 6 thrU_tRNA + 3 trpT_tRNA + 9 tyr1_tRNA + 3 val1_tRNA + 6 val2_tRNA + 15 val3_tRNA. tl_elo_b3344_3_rib2, no gene assigned.
- 826 EF-G.GTP + 91 EF-Tu.GTP.ala1-tRNA + 35 EF-Tu.GTP.ala2-tRNA + 42 EF-Tu.GTP.arg1-tRNA + 7 EF-Tu.GTP.argW-tRNA + 7 EF-Tu.GTP.argX-tRNA + 7 EF-Tu.GTP.asn1-tRNA + 70 EF-Tu.GTP.asp1-tRNA + 14 EF-Tu.GTP.cysT-tRNA + 21 EF-Tu.GTP.gln1-tRNA + 7 EF-Tu.GTP.gln2-tRNA + 42 EF-Tu.GTP.glu1-tRNA + 35 EF-Tu.GTP.gly1-tRNA + 7 EF-Tu.GTP.glyT-tRNA + 7 EF-Tu.GTP.glyU-tRNA + 7 EF-Tu.GTP.hisR-tRNA + 28 EF-Tu.GTP.ile1-tRNA + 7 EF-Tu.GTP.ile2-tRNA + 49 EF-Tu.GTP.leu1-tRNA + 21 EF-Tu.GTP.leu2-tRNA + 14 EF-Tu.GTP.leuU-tRNA + 35 EF-Tu.GTP.leuZ-tRNA + 21 EF-Tu.GTP.lys1-tRNA + 56 EF-Tu.GTP.phe1-tRNA + 14 EF-Tu.GTP.pro1-tRNA + 7 EF-Tu.GTP.pro2-tRNA + 14 EF-Tu.GTP.proL-tRNA + 7 EF-Tu.GTP.proM-tRNA + 7 EF-Tu.GTP.ser1-tRNA + 7 EF-Tu.GTP.ser2-tRNA + 7 EF-Tu.GTP.serT-tRNA + 28 EF-Tu.GTP.thr2-tRNA + 7 EF-Tu.GTP.thr3-tRNA + 14 EF-Tu.GTP.thrU-tRNA + 7 EF-Tu.GTP.trpT-tRNA + 21 EF-Tu.GTP.tyr1-tRNA + 7 EF-Tu.GTP.val1-tRNA + 14 EF-Tu.GTP.val2-tRNA + 35 EF-Tu.GTP.val3-tRNA + 4130 mg2 + rib_ini_b3344_7 -> rib_70_elo1_b3344_7_cplx. tl_elo_b3344_7_rib1, no gene assigned.
- 819 H2O + rib_70_elo1_b3344_7_cplx -> 819 EF-G.GDP + 819 EF-Tu.GDP + 91 ala1_tRNA + 35 ala2_tRNA + 42 arg1_tRNA + 7 argW_tRNA + 7 argX_tRNA + 7 asn1_tRNA + 70 asp1_tRNA + 14 cysT_tRNA + 7 fmet_tRNA + 21 gln1_tRNA + 7 gln2_tRNA + 42 glu1_tRNA + 35 gly1_tRNA + 7 glyT_tRNA + 7 glyU_tRNA + 1638 H+ + 7 hisR_tRNA + 28 ile1_tRNA + 7 ile2_tRNA + 49 leu1_tRNA + 21 leu2_tRNA + 14 leuU_tRNA + 35 leuZ_tRNA + 21 lys1_tRNA + 4130 mg2 + 49 phe1_tRNA + 1638 Phosphate + 14 pro1_tRNA + 7 pro2_tRNA + 14 proL_tRNA + 7 proM_tRNA + rib_70_elo2_b3344_7_cplx + 7 ser1_tRNA + 7 ser2_tRNA + 7 serT_tRNA + 28 thr2_tRNA + 7 thr3_tRNA + 14 thrU_tRNA + 7 trpT_tRNA + 21 tyr1_tRNA + 7 val1_tRNA + 14 val2_tRNA + 35 val3_tRNA. tl_elo_b3344_7_rib2, no gene assigned.